One subsystem of bin1 (pavan-kumar-s/community_modelling), a genome-scale metabolic model of an organism or community that the file does not name: 41 reactions and 13 genes.

reaction | equation | compartment | EC | gene rule | PMID
Succinyl-CoA:acetyl-CoA C-acyltransferase | CoA + 3-Oxoadipyl-CoA → Acetyl-CoA + Succinyl-CoA | cytosol | 2.3.1.16 | NODE_1_27610_28917 or NODE_1_1419717_1420889 or NODE_1_826870_828063 or NODE_1_1290688_1289486 or NODE_2_265083_263920 or NODE_32_81597_80437 or NODE_43_6507_7667 | -
acetyl-CoA:propanoyl-CoA 2-C-acetyltransferase | Acetyl-CoA + Propionyl-CoA ⇌ CoA + 2-Methylacetoacetyl-CoA | cytosol | 2.3.1.16 | NODE_1_27610_28917 or NODE_1_1419717_1420889 or NODE_1_826870_828063 or NODE_1_1290688_1289486 or NODE_2_265083_263920 or NODE_32_81597_80437 or NODE_43_6507_7667 | -
butanoyl-CoA:acetyl-CoA C-butanoyltransferase | Acetyl-CoA + Butyryl-CoA ⇌ CoA + 3-Oxohexanoyl-CoA | cytosol | 2.3.1.16, 2.3.1.9 | NODE_1_27610_28917 or NODE_1_1419717_1420889 or NODE_1_826870_828063 or NODE_1_1290688_1289486 or NODE_2_265083_263920 or NODE_32_81597_80437 or NODE_43_6507_7667 | -
(S)-Hydroxyhexanoyl-CoA:NAD+ oxidoreductase | NAD + (S)-Hydroxyhexanoyl-CoA ⇌ H+ + NADH + 3-Oxohexanoyl-CoA | cytosol | 1.1.1.35 | (NODE_1_28920_31061 or NODE_32_83796_81610 or NODE_43_4308_6494) and NODE_1_825034_826449 | -
Octanoyl-CoA:acetyl-CoA C-acyltransferase | Acetyl-CoA + Octanoyl-CoA ⇌ CoA + 3-Oxodecanoyl-CoA | cytosol | 2.3.1.16 | NODE_1_27610_28917 or NODE_1_1419717_1420889 or NODE_1_826870_828063 or NODE_1_1290688_1289486 or NODE_2_265083_263920 or NODE_32_81597_80437 or NODE_43_6507_7667 | -
(S)-Hydroxydecanoyl-CoA:NAD+ oxidoreductase | NAD + (S)-Hydroxydecanoyl-CoA ⇌ H+ + NADH + 3-Oxodecanoyl-CoA | cytosol | 1.1.1.35 | (NODE_1_28920_31061 or NODE_32_83796_81610 or NODE_43_4308_6494) and NODE_1_825034_826449 | -
myristoyl-CoA:acetylCoA C-myristoyltransferase | Acetyl-CoA + Myristoyl-CoA ⇌ CoA + 3-Oxopalmitoyl-CoA | cytosol | 2.3.1.16 | NODE_1_27610_28917 or NODE_1_1419717_1420889 or NODE_1_826870_828063 or NODE_1_1290688_1289486 or NODE_2_265083_263920 or NODE_32_81597_80437 or NODE_43_6507_7667 | -
(S)-3-Hydroxyhexadecanoyl-CoA:NAD+ oxidoreductase | NAD + (S)-3-Hydroxyhexadecanoyl-CoA ⇌ H+ + NADH + 3-Oxopalmitoyl-CoA | cytosol | 1.1.1.35 | (NODE_1_28920_31061 or NODE_32_83796_81610 or NODE_43_4308_6494) and NODE_1_825034_826449 | -
Decanoyl-CoA:acetyl-CoA C-acyltransferase | Acetyl-CoA + Decanoyl-CoA ⇌ CoA + 3-Oxododecanoyl-CoA | cytosol | 2.3.1.16 | NODE_1_27610_28917 or NODE_1_1419717_1420889 or NODE_1_826870_828063 or NODE_1_1290688_1289486 or NODE_2_265083_263920 or NODE_32_81597_80437 or NODE_43_6507_7667 | -
(S)-3-Hydroxydodecanoyl-CoA:NAD+ oxidoreductase | NAD + (S)-3-Hydroxydodecanoyl-CoA ⇌ H+ + NADH + 3-Oxododecanoyl-CoA | cytosol | 1.1.1.35 | (NODE_1_28920_31061 or NODE_32_83796_81610 or NODE_43_4308_6494) and NODE_1_825034_826449 | -
Hexanoyl-CoA:acetyl-CoA C-acyltransferase | Acetyl-CoA + Hexanoyl-CoA ⇌ CoA + 3-Oxooctanoyl-CoA | cytosol | 2.3.1.16 | NODE_1_27610_28917 or NODE_1_1419717_1420889 or NODE_1_826870_828063 or NODE_1_1290688_1289486 or NODE_2_265083_263920 or NODE_32_81597_80437 or NODE_43_6507_7667 | -
(S)-Hydroxyoctanoyl-CoA:NAD+ oxidoreductase | NAD + (S)-Hydroxyoctanoyl-CoA ⇌ H+ + NADH + 3-Oxooctanoyl-CoA | cytosol | 1.1.1.35 | (NODE_1_28920_31061 or NODE_32_83796_81610 or NODE_43_4308_6494) and NODE_1_825034_826449 | -
rxn03796 | CoA + Benzoyl acetyl-CoA ⇌ H+ + Acetyl-CoA + Benzoyl-CoA | cytosol | 2.3.1.16 | NODE_1_27610_28917 or NODE_1_1419717_1420889 or NODE_1_826870_828063 or NODE_1_1290688_1289486 or NODE_2_265083_263920 or NODE_32_81597_80437 or NODE_43_6507_7667 | -
Acyl-CoA:acetyl-CoA C-acyltransferase | Acetyl-CoA + Acyl-CoA ⇌ CoA + 3-Oxoacyl-CoA | cytosol | 2.3.1.16 | NODE_1_27610_28917 or NODE_1_1419717_1420889 or NODE_1_826870_828063 or NODE_1_1290688_1289486 or NODE_2_265083_263920 or NODE_32_81597_80437 or NODE_43_6507_7667 | -
(3S)-3-Hydroxyacyl-CoA:NAD+ oxidoreductase | NAD + (S)-3-Hydroxyacyl-CoA ⇌ H+ + NADH + 3-Oxoacyl-CoA | cytosol | 1.1.1.35 | (NODE_1_28920_31061 or NODE_32_83796_81610 or NODE_43_4308_6494) and NODE_1_825034_826449 | -
Lauroyl-CoA:acetyl-CoA C-acyltransferase | Acetyl-CoA + Lauroyl-CoA ⇌ CoA + 3-Oxotetradecanoyl-CoA | cytosol | 2.3.1.16 | NODE_1_27610_28917 or NODE_1_1419717_1420889 or NODE_1_826870_828063 or NODE_1_1290688_1289486 or NODE_2_265083_263920 or NODE_32_81597_80437 or NODE_43_6507_7667 | -
(S)-3-Hydroxytetradecanoyl-CoA:NAD+ oxidoreductase | H+ + NADH + 3-Oxotetradecanoyl-CoA → NAD + (S)-3-Hydroxytetradecanoyl-CoA | cytosol | 1.1.1.35 | (NODE_1_28920_31061 or NODE_32_83796_81610 or NODE_43_4308_6494) and NODE_1_825034_826449 | -
rxn07681 | Acetyl-CoA + OPC6-CoA ⇌ CoA + 3-Oxo-OPC8-CoA | cytosol | 2.3.1.16 | NODE_1_27610_28917 or NODE_1_1419717_1420889 or NODE_1_826870_828063 or NODE_1_1290688_1289486 or NODE_2_265083_263920 or NODE_32_81597_80437 or NODE_43_6507_7667 | -
rxn07680 | NAD + 3-Hydroxy-OPC8-CoA ⇌ H+ + NADH + 3-Oxo-OPC8-CoA | cytosol | 1.1.1.35 | (NODE_1_28920_31061 or NODE_32_83796_81610 or NODE_43_4308_6494) and NODE_1_825034_826449 | -
rxn07685 | Acetyl-CoA + OPC4-CoA ⇌ CoA + 3-Oxo-OPC6-CoA | cytosol | 2.3.1.16 | NODE_1_27610_28917 or NODE_1_1419717_1420889 or NODE_1_826870_828063 or NODE_1_1290688_1289486 or NODE_2_265083_263920 or NODE_32_81597_80437 or NODE_43_6507_7667 | -
rxn07684 | NAD + 3-Hydroxy-OPC6-CoA ⇌ H+ + NADH + 3-Oxo-OPC6-CoA | cytosol | 1.1.1.35 | (NODE_1_28920_31061 or NODE_32_83796_81610 or NODE_43_4308_6494) and NODE_1_825034_826449 | -
rxn07689 | Acetyl-CoA + (+)-7-Isojasmonic acid CoA ⇌ CoA + 3-Oxo-OPC4-CoA | cytosol | 2.3.1.16 | NODE_1_27610_28917 or NODE_1_1419717_1420889 or NODE_1_826870_828063 or NODE_1_1290688_1289486 or NODE_2_265083_263920 or NODE_32_81597_80437 or NODE_43_6507_7667 | -
rxn07688 | NAD + 3-Hydroxy-OPC4-CoA ⇌ H+ + NADH + 3-Oxo-OPC4-CoA | cytosol | 1.1.1.35 | (NODE_1_28920_31061 or NODE_32_83796_81610 or NODE_43_4308_6494) and NODE_1_825034_826449 | -
rxn07727 | Acetyl-CoA + (4Z,7Z,10Z,13Z,16Z,19Z)-Docosahexaenoyl-CoA ⇌ CoA + (6Z,9Z,12Z,15Z,18Z,21Z)-3-Oxotetracosahexa-6,9,12,15,18,21-enoyl-CoA | cytosol | 2.3.1.16 | NODE_1_27610_28917 or NODE_1_1419717_1420889 or NODE_1_826870_828063 or NODE_1_1290688_1289486 or NODE_2_265083_263920 or NODE_32_81597_80437 or NODE_43_6507_7667 | -
rxn07743 | Acetyl-CoA + (4Z,7Z,10Z,13Z,16Z)-Docosapentaenoyl-CoA ⇌ CoA + (6Z,9Z,12Z,15Z,18Z)-3-Oxotetracosapenta-6,9,12,15,18-enoyl-CoA | cytosol | 2.3.1.16 | NODE_1_27610_28917 or NODE_1_1419717_1420889 or NODE_1_826870_828063 or NODE_1_1290688_1289486 or NODE_2_265083_263920 or NODE_32_81597_80437 or NODE_43_6507_7667 | -
7-methyl-3-oxo-6-octenoyl-CoA:acetyl-CoA C-acyltransferase | CoA + 7-Methyl-3-oxo-6-octenoyl-CoA ⇌ Acetyl-CoA + 5-Methylhex-4-enoyl-CoA | cytosol | 2.3.1.16 | NODE_1_27610_28917 or NODE_1_1419717_1420889 or NODE_1_826870_828063 or NODE_1_1290688_1289486 or NODE_2_265083_263920 or NODE_32_81597_80437 or NODE_43_6507_7667 | -
3-methylcrotonyl-CoA:acetyl-CoA C-acyltransferase | CoA + 5-Methyl-3-oxo-4-hexenoyl-CoA ⇌ H+ + Acetyl-CoA + Dimethylacryloyl-CoA | cytosol | 2.3.1.16 | NODE_1_27610_28917 or NODE_1_1419717_1420889 or NODE_1_826870_828063 or NODE_1_1290688_1289486 or NODE_2_265083_263920 or NODE_32_81597_80437 or NODE_43_6507_7667 | -
(S)-3-Hydroxybutanoyl-CoA:NAD+ oxidoreductase | NAD + (S)-3-Hydroxybutyryl-CoA ⇌ H+ + NADH + Acetoacetyl-CoA | cytosol | 1.1.1.35 | (NODE_1_28920_31061 or NODE_32_83796_81610 or NODE_43_4308_6494) and NODE_1_825034_826449 | -
3alpha,7alpha,24-trihydroxy-5beta-cholestanoyl-CoA:NAD+ oxidoreductase | NAD + 3alpha,7alpha,24-Trihydroxy-5beta-cholestanoyl-CoA ⇌ H+ + NADH + 3alpha,7alpha-Dihydroxy-5beta-24-oxocholestanoyl-CoA | cytosol | 1.1.1.35 | (NODE_1_28920_31061 or NODE_32_83796_81610 or NODE_43_4308_6494) and NODE_1_825034_826449 | -
acetyl-CoA C-acyltransferase, putative / 3-ketoacyl-CoA thiolase, putative | CoA + 3alpha,7alpha-Dihydroxy-5beta-24-oxocholestanoyl-CoA → Propionyl-CoA + Chenodeoxyglycocholoyl-CoA | cytosol | 2.3.1.16 | NODE_1_27610_28917 or NODE_1_1419717_1420889 or NODE_1_826870_828063 or NODE_1_1290688_1289486 or NODE_2_265083_263920 or NODE_32_81597_80437 or NODE_43_6507_7667 | -
3alpha,7alpha,12alpha-trihydroxy-5beta-cholanoyl-CoA:propanoyl-CoA C-acyltransferase | Propionyl-CoA + Choloyl-CoA ⇌ CoA + 3alpha,7alpha,12alpha-Trihydroxy-5beta-24-oxocholestanoyl-CoA | cytosol | 2.3.1.176, 2.3.1.154 | NODE_1_826867_828069 or NODE_2_265092_263920 or NODE_32_81597_80437 or NODE_43_6507_7667 | -
3alpha,7alpha,12alpha,24-tetrahydroxy-5beta-cholestanoyl-CoA:NAD+ oxidoreductase | NAD + 3alpha,7alpha,12alpha,24-Tetrahydroxy-5beta-cholestanoyl-CoA ⇌ H+ + NADH + 3alpha,7alpha,12alpha-Trihydroxy-5beta-24-oxocholestanoyl-CoA | cytosol | 1.1.1.35 | (NODE_1_28920_31061 or NODE_32_83796_81610 or NODE_43_4308_6494) and NODE_1_825034_826449 | -
3alpha,7alpha,12alpha,24-tetrahydroxy-5beta-cholestanoyl-CoA:NAD+ oxidoreductase | NAD + (24R,25R)-3alpha,7alpha,12alpha,24-Tetrahydroxy-5beta-cholestan-26- oyl-CoA ⇌ H+ + NADH + 3alpha,7alpha,12alpha-Trihydroxy-5beta-24-oxocholestanoyl-CoA | cytosol | 1.1.1.35 | (NODE_1_28920_31061 or NODE_32_83796_81610 or NODE_43_4308_6494) and NODE_1_825034_826449 | -
4,8,12-Trimethyltridecanoyl-CoA:propanoyl-CoA C2-4,8,12-trimethyltridecanoyltransferase | Propionyl-CoA + 4,8,12-Trimethyltridecanoyl-CoA ⇌ CoA + 3-Oxopristanoyl-CoA | cytosol | 2.3.1.176, 2.3.1.154 | NODE_1_826867_828069 or NODE_2_265092_263920 or NODE_32_81597_80437 or NODE_43_6507_7667 | -
Propanoyl-CoA:acetyl-CoA C-acyltransferase | Propionyl-CoA + Chenodeoxycholoyl-CoA ⇌ CoA + 3alpha,7alpha-Dihydroxy-5beta-24-oxocholestanoyl-CoA | cytosol | 2.3.1.176, 2.3.1.154 | NODE_1_826867_828069 or NODE_2_265092_263920 or NODE_32_81597_80437 or NODE_43_6507_7667 | -
(3S)-3-Hydroxyacyl-CoA:NAD+ oxidoreductase | NAD + (Hydroxymethylphenyl)succinyl-CoA ⇌ H+ + NADH + Benzoylsuccinyl-CoA | cytosol | 1.1.1.35 | (NODE_1_28920_31061 or NODE_32_83796_81610 or NODE_43_4308_6494) and NODE_1_825034_826449 | -
(S)-3-hydroxyacyl-CoA:NAD+ oxidoreductase | H+ + NADH + 3-Oxoadipyl-CoA → NAD + (3S)-3-Hydroxyadipyl-CoA | cytosol | 1.1.1.35 | (NODE_1_28920_31061 or NODE_32_83796_81610 or NODE_43_4308_6494) and NODE_1_825034_826449 | -
3-hydroxy-5-methylhex-4-enoyl-CoA:NAD+ oxidoreductase | NAD + 3-Hydroxy-5-methylhex-4-enoyl-CoA ⇌ H+ + NADH + 5-Methyl-3-oxo-4-hexenoyl-CoA | cytosol | 1.1.1.35 | (NODE_1_28920_31061 or NODE_32_83796_81610 or NODE_43_4308_6494) and NODE_1_825034_826449 | -
3-hydroxyacyl-CoA dehydrogenase (3-oxooctadecanoyl-CoA) | NAD + (S)-3-Hydroxyoctadecanoyl-CoA → H+ + NADH + 3-Oxostearoyl-CoA | cytosol | 1.1.1.35 | (NODE_1_28920_31061 or NODE_32_83796_81610 or NODE_43_4308_6494) and NODE_1_825034_826449 | -
3-ketoacyl-CoA thiolase | CoA + 3-Oxostearoyl-CoA → H+ + Acetyl-CoA + Palmitoyl-CoA | cytosol | 2.3.1.16 | NODE_1_27610_28917 or NODE_1_1419717_1420889 or NODE_1_826870_828063 or NODE_1_1290688_1289486 or NODE_2_265083_263920 or NODE_32_81597_80437 or NODE_43_6507_7667 | -
3-Hydroxy-2-methylpropanoate:NAD+ oxidoreductase | NAD + (2R)-3-hydroxy-2-methylpropanoate ⇌ H+ + NADH + (2S)-2-methyl-3-oxopropanoate | cytosol | 1.1.1.35 | (NODE_1_28920_31061 or NODE_32_83796_81610 or NODE_43_4308_6494) and NODE_1_825034_826449 | -

Subsystem: cholesterol degradation to androstenedione II (cholesterol dehydrogenase)